One subsystem of AGORA2 Escherichia coli 2770900, a genome-scale metabolic model of Escherichia coli 2770900, version 2.01: 28 reactions and 17 genes.

1. oxidoreductase, EC 1.14.13.-
   2-Octaprenyl-3-methyl-6-methoxy-1,4-benzoquinone + NADPH + O2 → H2O + NADP+ + 2-Octaprenyl-3-methyl-5-hydroxy-6-methoxy-1,4-benzoquinone  (cytosol)
   Genes: 1116014.3.658_16.peg
   MetaNetX MNXR60025

2. 3-demethylubiquinone-9 3-o-methyltransferase, EC 2.1.1.64
   S-Adenosyl-L-methionine + 2-Octaprenyl-3-methyl-5-hydroxy-6-methoxy-1,4-benzoquinone ⇌ S-Adenosyl-L-homocysteine + Ubiquinone-8  (cytosol)
   Genes: 1116014.3.2391_11.peg or 1116014.3.2391_11.peg
   MetaNetX MNXR85363

3. S-adenosylmethione,2-demthylmenaquinone methyltransferase (menaquinone 7)
   S-Adenosyl-L-homocysteine + Menaquinol 7 + NADP+ → 2-Demethylmenaquinone 7 + S-Adenosyl-L-methionine + NADPH  (cytosol)
   MetaNetX MNXR93929

4. 1,4-dihydroxy-2-naphthoate polyprenyltransferase, EC 2.5.1.74
   2-Demethylmenaquinone 7 + CO2 + NADH + Diphosphate → 1,4-Dihydroxy-2-naphthoate + all-trans-Heptaprenyl diphosphate + NAD+  (cytosol)
   MetaNetX MNXR79883

5. 1,4-dihydroxy-2-naphthoate octaprenyltransferase
   1,4-Dihydroxy-2-naphthoate + all-trans-Octaprenyl diphosphate → 2-Demethylmenaquinone 8 + CO2 + H+ + Diphosphate  (cytosol)
   Genes: 1116014.3.4254.peg

6. S-adenosylmethione:2-demthylmenaquinone methyltransferase (menaquinone 8)
   2-Demethylmenaquinone 8 + S-Adenosyl-L-methionine ⇌ S-Adenosyl-L-homocysteine + H+ + Menaquinone 8  (cytosol)
   Genes: 1116014.3.4124.peg
   MetaNetX MNXR68360

7. 1,4-dihydroxy-2-naphthoate octaprenyltransferase, EC 2.5.1.74
   1,4-Dihydroxy-2-naphthoate + H+ + all-trans-Octaprenyl diphosphate → 2-Demethylmenaquinol 8 + CO2 + Diphosphate  (cytosol)
   MetaNetX MNXR55224

8. S-adenosylmethione:2-demthylmenaquinole methyltransferase (menaquinone 8), EC 2.1.1.163
   2-Demethylmenaquinol 8 + S-Adenosyl-L-methionine → S-Adenosyl-L-homocysteine + H+ + Menaquinol 8  (cytosol)
   MetaNetX MNXR710

9. 3-Dimethylubiquinonol 3-methyltransferase, EC 2.1.1.64
   2-Octaprenyl-3-methyl-5-hydroxy-6-methoxy-1,4-benzoquinol + S-Adenosyl-L-methionine → S-Adenosyl-L-homocysteine + H+ + Ubiquinol-8  (cytosol)
   MetaNetX MNXR1632

10. 2-octaprenyl-6-hydroxyphenol methylase, EC 2.1.1.222, 2.1.1.64
   2-Octaprenyl-6-hydroxyphenol + S-Adenosyl-L-methionine → 2-Octaprenyl-6-methoxyphenol + S-Adenosyl-L-homocysteine + H+  (cytosol)
   Genes: 1116014.3.2391_11.peg or 1116014.3.2391_11.peg
   MetaNetX MNXR3953

11. 2-octaprenyl-6-methoxyphenol hydroxylase, EC 1.14.13.-
   2-Octaprenyl-6-methoxyphenol + O2 → 2-Octaprenyl-6-methoxy-1,4-benzoquinone + H2O  (cytosol)
   Genes: 1116014.3.3129.peg
   MetaNetX MNXR80794

12. 2-octaprenyl-6-methoxyphenol hydroxylase (anaerobic), EC 1.14.13.-
   2-Octaprenyl-6-methoxyphenol + 2 ATP + 3 H2O + NAD+ → 2-Octaprenyl-6-methoxy-1,4-benzoquinol + 2 ADP + 3 H+ + NADH + 2 phosphate  (cytosol)

13. 2-Octaprenyl-6-methoxy-benzoquinol methylase, EC 2.1.1.201
   2-Octaprenyl-6-methoxy-1,4-benzoquinol + S-Adenosyl-L-methionine → 2-Octaprenyl-3-methyl-6-methoxy- 1,4-benzoquinol + S-Adenosyl-L-homocysteine + H+  (cytosol)
   MetaNetX MNXR69584

14. 2-Octaprenyl-3-methyl-6-methoxy-1,4-benzoquinol hydroxylase (anaerobic), EC 1.14.13.-
   2-Octaprenyl-3-methyl-6-methoxy- 1,4-benzoquinol + 2 ATP + 3 H2O + NAD+ → 2-Octaprenyl-3-methyl-5-hydroxy-6-methoxy-1,4-benzoquinol + 2 ADP + 3 H+ + NADH + 2 phosphate  (cytosol)
   MetaNetX MNXR69587

15. Chorismate pyruvate lyase, EC 4.1.3.40
   chorismate → 4-hydroxybenzoate + Pyruvate  (cytosol)
   Genes: 1116014.3.4362_1.peg
   MetaNetX MNXR1161

16. Hydroxybenzoate octaprenyltransferase, EC 2.5.1.39
   4-hydroxybenzoate + all-trans-Octaprenyl diphosphate → 3-Octaprenyl-4-hydroxybenzoate + Diphosphate  (cytosol)
   Genes: 1116014.3.4363_4.peg
   MetaNetX MNXR55621

17. Octaprenyl-hydroxybenzoate decarboxylase, EC 4.1.1.-
   3-Octaprenyl-4-hydroxybenzoate + H+ → 2-Octaprenylphenol + CO2  (cytosol)
   Genes: 1116014.3.4132_6.peg
   MetaNetX MNXR3978

18. R04987, EC 1.14.13.-
   2-Octaprenylphenol + H+ + NADPH + O2 → 2-Octaprenyl-6-hydroxyphenol + H2O + NADP+  (cytosol)
   Genes: 1116014.3.3128.peg
   MetaNetX MNXR15867

19. 2-Octaprenylphenol hydroxylase (anaerobic)
   2-Octaprenylphenol + 2 ATP + 3 H2O + NAD+ → 2-Octaprenyl-6-hydroxyphenol + 2 ADP + 3 H+ + NADH + 2 phosphate  (cytosol)
   MetaNetX MNXR3981

20. 2 succinyl 6 hydroxy 2 4 cyclohexadiene 1 carboxylate synthase, EC 4.2.99.20, 2.2.1.9
   2-Oxoglutarate + H+ + Isochorismate ⇌ 2-Succinyl-6-hydroxy-2,4-cyclohexadiene-1-carboxylate + CO2 + Pyruvate  (cytosol)
   MetaNetX MNXR27537

21. O-succinylbenzoate-CoA synthase, EC 4.2.1.-
   2-Succinyl-6-hydroxy-2,4-cyclohexadiene-1-carboxylate → H2O + o-Succinylbenzoate  (cytosol)
   Genes: 1116014.3.2419.peg
   MetaNetX MNXR4945

22. o-succinylbenzoate-CoA ligase, EC 6.2.1.26
   ATP + CoA + o-Succinylbenzoate → AMP + Diphosphate + O-Succinylbenzoyl-CoA  (cytosol)
   Genes: 1116014.3.2418.peg
   MetaNetX MNXR4944

23. 1,4-dihydroxy-2-naphthoyl-CoA synthase
   H+ + O-Succinylbenzoyl-CoA → 1,4-Dihydroxy-2-naphthoyl-CoA + H2O  (cytosol)
   Genes: EC2770900_RS12385

24. 1,4-dihydroxy-2-naphthoyl-CoA hydrolase
   1,4-Dihydroxy-2-naphthoyl-CoA + H2O → CoA + 1,4-Dihydroxy-2-naphthoate + H+  (cytosol)
   Genes: 1116014.3.1834.peg

25. naphthoate synthase, EC 4.1.3.36
   O-Succinylbenzoyl-CoA → CoA + 1,4-Dihydroxy-2-naphthoate  (cytosol)
   Genes: 1116014.3.2420.peg
   MetaNetX MNXR3857

26. isochorismate synthase, EC 5.4.99.6
   chorismate ⇌ Isochorismate  (cytosol)
   Genes: 1116014.3.2423.peg
   MetaNetX MNXR3070

27. 2-succinyl-5-enolpyruvyl-6-hydroxy-3-cyclohexene-1-carboxylic-acid synthase, EC 2.2.1.9
   2-Oxoglutarate + H+ + Isochorismate → 2-Succinyl-5-enolpyruvyl-6-hydroxy-3-cyclohexene-1-carboxylate + CO2  (cytosol)
   Genes: 1116014.3.2422.peg
   MetaNetX MNXR57284

28. 2-succinyl-6-hydroxy-2,4-cyclohexadiene-1-carboxylate synthase, EC 4.2.99.20
   2-Succinyl-5-enolpyruvyl-6-hydroxy-3-cyclohexene-1-carboxylate → 2-Succinyl-6-hydroxy-2,4-cyclohexadiene-1-carboxylate + Pyruvate  (cytosol)
   Genes: 1116014.3.2421.peg
   MetaNetX MNXR57288

Subsystem: Ubiquinone and other terpenoid-quinone biosynthesis